Riboflavin metabolism in Gardnerella vaginalis 75712
Subsystem of 698951.3 (emmamglass/bacterialvaginosis_interactions), a genome-scale metabolic model of Gardnerella vaginalis 75712. It holds 4 reactions and 3 genes.
The model file names no subsystems; reactions are grouped by the subsystem or pathway that their identifiers have in BiGG, VMH, KEGG or MetaCyc, so a group may be only a fragment of its pathway.
The model names genes by KEGG entries, such as gvg:HMPREF0421_20346. These are probably homologs, not this organism's own genes.

- Riboflavin + ATP ⇌ FMN + ADP in the cytosol. ATP:riboflavin 5'-phosphotransferase (EC 2.7.1.26), encoded by gvg:HMPREF0421_20346 or sbr:SY1_23010.
- ATP + FMN → FAD + PPi in the cytosol. ATP:FMN adenylyltransferase (EC 2.7.7.2), encoded by gvg:HMPREF0421_20346 or sbr:SY1_23010.
- 5-Amino-6--5-phosphoribitylaminouracil + H2O → 4--1-D-Ribitylamino-5-aminouracil + Phosphate in the cytosol. 5-amino-6-(5-phosphoribitylamino)uracil phosphatase (EC 3.1.3.-, 3.1.3.104), encoded by clt:CM240_0372.
- FAD + H2O → FMN + AMP + 2 H+ in the cytosol. FAD nucleotidohydrolase (EC 3.6.1.18, 3.6.1.9), no gene assigned.

Genes: gvg:HMPREF0421_20346, sbr:SY1_23010, clt:CM240_0372